Histidine metabolism in an organism or community that the file does not name
Subsystem of lane122s000605_bin.2.o (franciscozorrilla/soil_auxo), a genome-scale metabolic model of an organism or community that the file does not name. It holds 10 reactions and 11 genes.
The model file names no subsystems; reactions are grouped by the subsystem or pathway that their identifiers have in BiGG, VMH, KEGG or MetaCyc, so a group may be only a fragment of its pathway.

1. Phosphoribosylpyrophosphate synthetase, EC 2.7.6.1
   ATP + Alpha-D-Ribose 5-phosphate ⇌ AMP + H+ + 5-Phospho-alpha-D-ribose 1-diphosphate  (cytosol)
   Genes: k141_149366_flag_0_multi_7_0062_len_39440_6

2. ATP phosphoribosyltransferase, EC 2.4.2.17
   ATP + 5-Phospho-alpha-D-ribose 1-diphosphate → Diphosphate + 1-(5-Phosphoribosyl)-ATP  (cytosol)
   Genes: k141_393409_flag_1_multi_7_0000_len_14050_5

3. Phosphoribosyl-ATP pyrophosphatase, EC 3.6.1.31
   H2O + 1-(5-Phosphoribosyl)-ATP → H+ + Diphosphate + 1-(5-Phosphoribosyl)-AMP  (cytosol)
   Genes: k141_393409_flag_1_multi_7_0000_len_14050_6

4. Phosphoribosyl-AMP cyclohydrolase, EC 3.5.4.19
   H2O + 1-(5-Phosphoribosyl)-AMP → 1-(5-Phosphoribosyl)-5-[(5-phosphoribosylamino)methylideneamino]imidazole-4-carboxamide  (cytosol)
   Genes: k141_393409_flag_1_multi_7_0000_len_14050_6

5. 1-(5-phosphoribosyl)-5-[(5-phosphoribosylamino)methylideneamino)imidazole-4-carboxamide isomerase, EC 5.3.1.16
   1-(5-Phosphoribosyl)-5-[(5-phosphoribosylamino)methylideneamino]imidazole-4-carboxamide ⇌ 5-[(5-phospho-1-deoxyribulos-1-ylamino)methylideneamino]-1-(5-phosphoribosyl)imidazole-4-carboxamide  (cytosol)
   Genes: k141_322376_flag_1_multi_7_0000_len_10886_2 or k141_336662_flag_1_multi_7_0000_len_3910_4

6. Imidazole-glycerol-3-phosphate synthase, EC 2.4.2.-, 4.1.3.-
   L-Glutamine + 5-[(5-phospho-1-deoxyribulos-1-ylamino)methylideneamino]-1-(5-phosphoribosyl)imidazole-4-carboxamide → 5-Amino-1-(5-Phospho-D-ribosyl)imidazole-4-carboxamide + D-erythro-1-(Imidazol-4-yl)glycerol 3-phosphate + L-Glutamate + H+  (cytosol)
   Genes: k141_353826_flag_1_multi_4_0000_len_3805_3 or (k141_322376_flag_1_multi_7_0000_len_10886_3 and k141_353826_flag_1_multi_4_0000_len_3805_3)

7. Imidazoleglycerol-phosphate dehydratase, EC 4.2.1.19
   D-erythro-1-(Imidazol-4-yl)glycerol 3-phosphate → H2O + 3-(Imidazol-4-yl)-2-oxopropyl phosphate  (cytosol)
   Genes: k141_498762_flag_1_multi_7_0000_len_4795_10

8. Histidinol-phosphate transaminase, EC 2.6.1.9
   L-Glutamate + 3-(Imidazol-4-yl)-2-oxopropyl phosphate → 2-Oxoglutarate + L-Histidinol phosphate  (cytosol)
   Genes: k141_538970_flag_1_multi_6_0000_len_16894_15

9. Histidinol-phosphatase, EC 3.1.3.15
   H2O + L-Histidinol phosphate → L-Histidinol + Phosphate  (cytosol)
   Genes: k141_222547_flag_1_multi_6_0000_len_7832_1

10. Histidinol dehydrogenase, EC 1.1.1.23
   H2O + L-Histidinol + 2 NAD+ → 3 H+ + L-Histidine + 2 NADH  (cytosol)
   Genes: k141_538970_flag_1_multi_6_0000_len_16894_14